Peptide metabolism in Escherichia coli O157 H7 str TW14588
Subsystem of AGORA2 Escherichia coli O157 H7 str TW14588, a genome-scale metabolic model of Escherichia coli O157 H7 str TW14588, version 2.01. It holds 18 reactions and 7 genes.

- L-alanyl-L-aspartate + H2O ⇌ L-alanine + L-aspartate in the cytosol. Hydrolysis of L-alanyl-L-aspartate (EC 3.4.11.23), encoded by ESCCO14588_RS21260 or ESCCO14588_RS19840 or ESCCO14588_RS10220 or ESCCO14588_RS25685 or ESCCO14588_RS21735 or ESCCO14588_RS10865 or ESCCO14588_RS20080.
- L-alanyl-L-glutamine + H2O ⇌ L-alanine + L-glutamine in the cytosol. Hydrolysis of L-alanyl-L-glutamine (EC 3.4.11.23), encoded by ESCCO14588_RS21260 or ESCCO14588_RS19840 or ESCCO14588_RS10220 or ESCCO14588_RS25685 or ESCCO14588_RS21735 or ESCCO14588_RS10865 or ESCCO14588_RS20080.
- L-alanyl-L-glutamate + H2O ⇌ L-alanine + L-glutamate in the cytosol. Hydrolysis of L-alanyl-L-glutamate (EC 3.4.11.23), encoded by ESCCO14588_RS21260 or ESCCO14588_RS19840 or ESCCO14588_RS10220 or ESCCO14588_RS25685 or ESCCO14588_RS21735 or ESCCO14588_RS10865 or ESCCO14588_RS20080.
- L-alanylglycine + H2O ⇌ L-alanine + Glycine in the cytosol. Hydrolysis of L-alanylglycine (EC 3.4.11.23), encoded by ESCCO14588_RS21260 or ESCCO14588_RS19840 or ESCCO14588_RS10220 or ESCCO14588_RS25685 or ESCCO14588_RS21735 or ESCCO14588_RS10865 or ESCCO14588_RS20080.
- L-alanyl-L-histidine + H2O ⇌ L-alanine + L-histidine in the cytosol. Hydrolysis of L-alanyl-L-histidine (EC 3.4.11.23), encoded by ESCCO14588_RS21260 or ESCCO14588_RS19840 or ESCCO14588_RS10220 or ESCCO14588_RS25685 or ESCCO14588_RS21735 or ESCCO14588_RS10865 or ESCCO14588_RS20080.
- L-alanyl-L-leucine + H2O ⇌ L-alanine + L-leucine in the cytosol. Hydrolysis of L-alanyl-L-leucine (EC 3.4.11.23), encoded by ESCCO14588_RS21260 or ESCCO14588_RS19840 or ESCCO14588_RS10220 or ESCCO14588_RS25685 or ESCCO14588_RS21735 or ESCCO14588_RS10865 or ESCCO14588_RS20080.
- L-alanyl-L-threonine + H2O ⇌ L-alanine + L-threonine in the cytosol. Hydrolysis of L-alanyl-L-threonine (EC 3.4.11.23), encoded by ESCCO14588_RS21260 or ESCCO14588_RS19840 or ESCCO14588_RS10220 or ESCCO14588_RS25685 or ESCCO14588_RS21735 or ESCCO14588_RS10865 or ESCCO14588_RS20080.
- H2O + L-methionyl-L-alanine ⇌ L-alanine + L-methionine in the cytosol. Hydrolysis of L-methionyl-L-alanine (EC 3.4.11.23), encoded by ESCCO14588_RS21260 or ESCCO14588_RS19840 or ESCCO14588_RS10220 or ESCCO14588_RS25685 or ESCCO14588_RS21735 or ESCCO14588_RS10865 or ESCCO14588_RS20080.
- Glycyl-L-methionine + H2O ⇌ Glycine + L-methionine in the cytosol. Hydrolysis of Glycyl-L-methionine (EC 3.4.11.23), encoded by ESCCO14588_RS21260 or ESCCO14588_RS19840 or ESCCO14588_RS10220 or ESCCO14588_RS25685 or ESCCO14588_RS21735 or ESCCO14588_RS10865 or ESCCO14588_RS20080.
- Glycyl-L-asparagine + H2O ⇌ L-asparagine + Glycine in the cytosol. Hydrolysis of Glycyl-L-asparagine (EC 3.4.11.23), encoded by ESCCO14588_RS21260 or ESCCO14588_RS19840 or ESCCO14588_RS10220 or ESCCO14588_RS25685 or ESCCO14588_RS21735 or ESCCO14588_RS10865 or ESCCO14588_RS20080.
- Glycyl-L-aspartate + H2O ⇌ L-aspartate + Glycine in the cytosol. Hydrolysis of Glycyl-L-aspartate (EC 3.4.11.23), encoded by ESCCO14588_RS21260 or ESCCO14588_RS19840 or ESCCO14588_RS10220 or ESCCO14588_RS25685 or ESCCO14588_RS21735 or ESCCO14588_RS10865 or ESCCO14588_RS20080.
- Glycyl-L-glutamine + H2O ⇌ L-glutamine + Glycine in the cytosol. Hydrolysis of Glycyl-L-glutamine (EC 3.4.11.23), encoded by ESCCO14588_RS21260 or ESCCO14588_RS19840 or ESCCO14588_RS10220 or ESCCO14588_RS25685 or ESCCO14588_RS21735 or ESCCO14588_RS10865 or ESCCO14588_RS20080.
- Glycyl-L-glutamate + H2O ⇌ L-glutamate + Glycine in the cytosol. Hydrolysis of Glycyl-L-glutamate (EC 3.4.11.23), encoded by ESCCO14588_RS21260 or ESCCO14588_RS19840 or ESCCO14588_RS10220 or ESCCO14588_RS25685 or ESCCO14588_RS21735 or ESCCO14588_RS10865 or ESCCO14588_RS20080.
- Glycylleucine + H2O ⇌ Glycine + L-leucine in the cytosol. Hydrolysis of Glycylleucine (EC 3.4.11.2), encoded by ESCCO14588_RS21260 or ESCCO14588_RS19840 or ESCCO14588_RS10220 or ESCCO14588_RS25685 or ESCCO14588_RS21735 or ESCCO14588_RS10865 or ESCCO14588_RS20080.
- Glycylphenylalanine + H2O ⇌ Glycine + L-phenylalanine in the cytosol. Hydrolysis of Glycylphenylalanine (EC 3.4.11.2), encoded by ESCCO14588_RS21260 or ESCCO14588_RS19840 or ESCCO14588_RS10220 or ESCCO14588_RS25685 or ESCCO14588_RS21735 or ESCCO14588_RS10865 or ESCCO14588_RS20080.
- Glycylproline + H2O ⇌ Glycine + L-proline in the cytosol. Hydrolysis of Prolylglycine (EC 3.4.13.18), encoded by ESCCO14588_RS21260 or ESCCO14588_RS19840 or ESCCO14588_RS10220 or ESCCO14588_RS25685 or ESCCO14588_RS21735 or ESCCO14588_RS10865 or ESCCO14588_RS20080.
- Glycyl-L-tyrosine + H2O ⇌ Glycine + L-tyrosine in the cytosol. Hydrolysis of Glycyl-L-tyrosine (EC 3.4.11.23), encoded by ESCCO14588_RS21260 or ESCCO14588_RS19840 or ESCCO14588_RS10220 or ESCCO14588_RS25685 or ESCCO14588_RS21735 or ESCCO14588_RS10865 or ESCCO14588_RS20080.
- Gly-Cys + H2O → L-cysteine + Glycine in the cytosol. Gly-Cys aminopeptidase, encoded by ESCCO14588_RS21260 or ESCCO14588_RS19840 or ESCCO14588_RS10220 or ESCCO14588_RS25685 or ESCCO14588_RS21735 or ESCCO14588_RS10865 or ESCCO14588_RS20080.